Drug metabolism - other enzymes in Moraxella catarrhalis RH4
Subsystem of 749219.3 (emmamglass/PATHGENN), a genome-scale metabolic model of Moraxella catarrhalis RH4. It holds 5 reactions and 3 genes.
The model file names no subsystems; reactions are grouped by the subsystem or pathway that their identifiers have in BiGG, VMH, KEGG or MetaCyc, so a group may be only a fragment of its pathway.
Identifiers like mct:MCR_0464 are KEGG genes, often of other species, which seem to stand in for this genome's matching genes.

- 6-Methylmercaptopurine + PRPP <=> 6-Methylthioinosine-5'-monophosphate + PPi + H+ in the cytosol. 6-Methylthiopurine 5'-Monophosphate Ribonucleotide:Diphosphate Phospho-D-Ribosyltransferase (EC 2.4.2.8), encoded by mct:MCR_0464.
- Mercaptopurine + PRPP <=> 6-Thioinosine 5'-monophosphate + PPi + H+ in the cytosol. 6-Thioinosine 5'-Monophosphate:Diphosphate Phospho-D-Ribosyltransferase (EC 2.4.2.8), encoded by mct:MCR_0464.
- H2O + NAD + 6-Thioinosine 5'-monophosphate <=> 6-Thioxanthine 5'-monophosphate + NADH + H+ in the cytosol. 6-thioinosine 5'-monophosphate:NAD+ oxidoreductase (EC 1.1.1.205), encoded by mct:MCR_0491.
- 6-Thioxanthine 5'-monophosphate + H2O + ATP + L-Glutamine <=> 6-Thioguanosine monophosphate + PPi + AMP + L-Glutamate + 3 H+ in the cytosol. 6-Thioxanthine 5'-Monophosphate:L-Glutamine Amido-Ligase (Amp-Forming) (EC 6.3.5.2), encoded by mct:MCR_0006.
- Thioguanine + PRPP <=> PPi + H+ + 6-Thioguanosine monophosphate in the cytosol. 6-Thioguanosine Monophosphate:Diphosphate Phospho-D-Ribosyltransferase (EC 2.4.2.8), encoded by mct:MCR_0464.

Genes: mct:MCR_0006, mct:MCR_0464, mct:MCR_0491